Vitamin B2 metabolism in Bacillus cereus LCT BC244
Subsystem of AGORA2 Bacillus cereus LCT BC244, a genome-scale metabolic model of Bacillus cereus LCT BC244, version 2.01. It holds 13 reactions and 17 genes.

1. 3,4-Dihydroxy-2-butanone-4-phosphate synthase (DB4PS), EC 4.1.99.12
   D-ribulose 5-phosphate(2-) → 3,4-dihydroxy-2-butanone 4-phosphate + Formate + proton  (cytosol)
   Genes: 1163722.3.802_6.peg

2. riboflavin synthase (RBFSa), EC 2.5.1.9
   4-(1-D-Ribitylamino)-5-aminouracil + 3,4-dihydroxy-2-butanone 4-phosphate → 6,7-Dimethyl-8-(1-D-ribityl)lumazine + 2 Water + hydrogenphosphate  (cytosol)
   Genes: 1163722.3.801_8.peg

3. riboflavin synthase (RBFSb), EC 2.5.1.9
   2 6,7-Dimethyl-8-(1-D-ribityl)lumazine → 4-(1-D-Ribitylamino)-5-aminouracil + Riboflavin  (cytosol)
   Genes: 1163722.3.803_10.peg

4. Riboflavin Kinase (RBFK), EC 2.7.1.26
   ATP + Riboflavin → ADP + FMN + proton  (cytosol)
   Genes: 1163722.3.1113_17_19.peg

5. FMN Adenylyltransferase (FMNAT), EC 2.7.7.2
   ATP + FMN + proton → Flavin adenine dinucleotide oxidized + Diphosphate  (cytosol)
   Genes: 1163722.3.1113_17_19.peg

6. diaminohydroxyphosphoribosylaminopryrimidine deaminase (25drapp) (DHPPDA2), EC 3.5.4.26
   2,5-Diamino-6-(ribosylamino)-4-(3H)-pyrimidinone 5-phosphate + Water + proton → 5-Amino-6-(5-phosphoribosylamino)uracil + Ammonium  (cytosol)
   Genes: 1163722.3.804_2_5.peg

7. 5-amino-6-(5-phosphoribosylamino)uracil reductase (APRAUR), EC 1.1.1.193
   5-Amino-6-(5-phosphoribosylamino)uracil + proton + Nicotinamide adenine dinucleotide phosphate - reduced → 5-Amino-6-(5-phosphoribitylamino)uracil + Nicotinamide adenine dinucleotide phosphate  (cytosol)
   Genes: 1163722.3.804_2_5.peg

8. pyrimidine phosphatase (PMDPHT), EC 3.1.3.-
   5-Amino-6-(5-phosphoribitylamino)uracil + Water → 4-(1-D-Ribitylamino)-5-aminouracil + hydrogenphosphate  (cytosol)

9. Ferroxidase (FERO), EC 1.16.3.1
   4 Fe2+ + 4 proton + O2 → 4 Fe3+ + 2 Water  (cytosol)
   Genes: UWI_RS0123220 or UWI_RS0114375

10. GTP cyclohydrolase II (GTPCII), EC 3.5.4.25
   GTP + 3 Water → 2,5-Diamino-6-hydroxy-4-(5-phosphoribosylamino)-pyrimidine + Formate + 2 proton + Diphosphate  (cytosol)
   Genes: 1163722.3.802_6.peg

11. diaminohydroxyphosphoribosylaminopyrimidine deaminase (DHPPDA), EC 3.5.4.26
   2,5-Diamino-6-hydroxy-4-(5-phosphoribosylamino)-pyrimidine + Water + proton → 5-Amino-6-(5-phosphoribosylamino)uracil + Ammonium  (cytosol)
   Genes: UWI_RS0104575 and UWI_RS0104575

12. GTP diphosphokinase (GTPDPK), EC 2.7.6.5
   ATP + GTP → AMP + Guanosine 3-diphosphate 5-triphosphate + proton  (cytosol)
   Genes: UWI_RS0103075 or (WP_000456216.1 or WP_000005706.1 or UWI_RS0118240 or UWI_RS0112440 or WP_001081482.1 or UWI_RS0103385)

13. 5-Nucleotidase (dTMP) (NTD5_a), EC 3.1.3.35, 3.1.3.5, 3.1.3.89
   Water + NMN → hydrogenphosphate + N-Ribosylnicotinamide  (cytosol)
   Genes: UWI_RS0109300 or UWI_RS0104620

Genes: 1163722.3.804_2_5.peg, 1163722.3.802_6.peg, UWI_RS0104575, UWI_RS0123220, UWI_RS0114375, 1163722.3.1113_17_19.peg, UWI_RS0103075, WP_000456216.1, WP_000005706.1, UWI_RS0118240, UWI_RS0112440, WP_001081482.1, UWI_RS0103385, UWI_RS0109300, UWI_RS0104620, 1163722.3.801_8.peg, 1163722.3.803_10.peg